One subsystem of Path2Models BMID000000140236, a genome-scale metabolic model of Azospira oryzae (strain ATCC BAA-33 / DSM 13638 / PS): 1 reaction and 2 genes.
The model assigns no subsystems; reactions are grouped by the KEGG pathway of their KEGG reaction, so a group may be only a fragment of its pathway. Arrows are two-way because the pipeline did not curate directions.

reaction | equation | compartment | EC | gene rule | PMID
dTDPglucose 4,6-hydro-lyase | H2O + dTDP-4-dehydro-6-deoxy-alpha-D-glucose <=> dTDP-alpha-D-glucose | intracellular | 4.2.1.46 | Dsui_1948 or MetaCyc_GHAS_1948_MONOMER | -

Genes: Dsui_1948, MetaCyc_GHAS_1948_MONOMER

Subsystem: Biosynthesis of vancomycin group antibiotics